One subsystem of 213.62 (emmamglass/Bacterial_Pathogens_GENRE_Database), a genome-scale metabolic model of Helicobacter cinaedi: 17 reactions and 25 genes.
The model file names no subsystems; reactions are grouped by the subsystem or pathway that their identifiers have in BiGG, VMH, KEGG or MetaCyc, so a group may be only a fragment of its pathway.
The model names genes by KEGG entries, such as hcp:HCN_0877. These are probably homologs, not this organism's own genes.

1. R08774, EC 2.1.1.201
   S-Adenosyl-L-methionine + 2-Polyprenyl-6-methoxy-1,4-benzoquinone ⇌ 2-Polyprenyl-3-methyl-6-methoxy-1,4-benzoquinone + S-Adenosyl-homocysteine + H+  (cytosol)
   Genes: hcp:HCN_0877 or ipa:Isop_1159 or noh:G5V57_05155 or crs:FQB35_03005 or nsh:GXM_07835

2. S-Adenosyl-L-Methione:Demethylmenaquinone Methyltransferase, EC 2.1.1.163
   2dmmq7 + S-Adenosyl-L-methionine ⇌ mql7 + S-Adenosyl-homocysteine + H+  (cytosol)
   Genes: hcp:HCN_0877 or ipa:Isop_1159 or noh:G5V57_05155 or crs:FQB35_03005 or nsh:GXM_07835

3. S-adenosyl-L-methione:demethylmenaquinol methyltransferase, EC 2.1.1.163
   Demethylmenaquinol + S-Adenosyl-L-methionine ⇌ Menaquinol + S-Adenosyl-homocysteine + H+  (cytosol)
   Genes: hcp:HCN_0877 or ipa:Isop_1159 or noh:G5V57_05155 or crs:FQB35_03005 or nsh:GXM_07835

4. R05614, EC 2.1.1.64
   2-Octaprenyl-3-methyl-5-hydroxy-6-methoxy-1,4-benzoquinone + S-Adenosyl-L-methionine ⇌ Ubiquinone-8 + S-Adenosyl-homocysteine + 3 H+  (cytosol)
   Genes: ttu:TERTU_1380 or bjp:RN69_27220 or rmuc:FOB66_09520 or ssy:SLG_37390 or fph:Fphi_0504 or bhy:BHWA1_00423 or mich:FJK98_20170 or hcb:HCBAA847_0638 or oxy:HCG48_19360 or hcp:HCN_1199

5. S-Adenosyl-L-Methionine:3-(All-Trans-Octaprenyl)Benzene-1,2-Diol 2-O-Methyltransferase, EC 2.1.1.222
   2-Octaprenyl-6-hydroxyphenol + S-Adenosyl-L-methionine ⇌ 2-Octaprenyl-6-methoxyphenol + S-Adenosyl-homocysteine + H+  (cytosol)
   Genes: ttu:TERTU_1380 or bjp:RN69_27220 or rmuc:FOB66_09520 or ssy:SLG_37390 or fph:Fphi_0504 or bhy:BHWA1_00423 or mich:FJK98_20170 or hcb:HCBAA847_0638 or oxy:HCG48_19360 or hcp:HCN_1199

6. S-Adenosyl-L-Methionine:3-Polyprenylcatechol 1-O-Methyltransferase;, EC 2.1.1.-, 2.1.1.222
   3-Polyprenylcatechol + S-Adenosyl-L-methionine ⇌ 2-Polyprenyl-6-methoxyphenol + S-Adenosyl-homocysteine + H+  (cytosol)
   Genes: ttu:TERTU_1380 or bjp:RN69_27220 or rmuc:FOB66_09520 or ssy:SLG_37390 or fph:Fphi_0504 or bhy:BHWA1_00423 or mich:FJK98_20170 or hcb:HCBAA847_0638 or oxy:HCG48_19360 or hcp:HCN_1199

7. R08781, EC 2.1.1.114, 2.1.1.64
   2-Polyprenyl-3-methyl-5-hydroxy-6-methoxy-1,4-benzoquinone + S-Adenosyl-L-methionine ⇌ Q + S-Adenosyl-homocysteine  (cytosol)
   Genes: ttu:TERTU_1380 or bjp:RN69_27220 or rmuc:FOB66_09520 or ssy:SLG_37390 or fph:Fphi_0504 or bhy:BHWA1_00423 or mich:FJK98_20170 or hcb:HCBAA847_0638 or oxy:HCG48_19360 or hcp:HCN_1199

8. Nadh:Menaquinone Oxidoreductase, EC 1.6.5.2
   NADH + H+ + mql7 ⇌ NAD + Menaquinol  (cytosol)
   Genes: bcz:BCE33L3128 or acaa:ACAN_2637

9. rxn03397_c, EC 2.1.1.201
   2-Octaprenyl-6-methoxy-1,4-benzoquinone + S-Adenosyl-L-methionine → 2-Octaprenyl-3-methyl-6-methoxy-1,4-benzoquinone + S-Adenosyl-homocysteine + H+  (cytosol)
   Genes: hcp:HCN_0877 or ipa:Isop_1159 or noh:G5V57_05155 or crs:FQB35_03005 or nsh:GXM_07835

10. rxn04674, EC 2.1.1.163
   Demethylphylloquinone + S-Adenosyl-L-methionine → Vitamin K1 + S-Adenosyl-homocysteine + H+  (cytosol)
   Genes: hcp:HCN_0877 or ipa:Isop_1159 or noh:G5V57_05155 or crs:FQB35_03005 or nsh:GXM_07835

11. Nadh:Phylloquinone Oxidoreductase, EC 1.6.5.2
   Vitamin K1 + AH2 ⇌ Phytonadiol + A  (cytosol)
   Genes: bcz:BCE33L3128 or acaa:ACAN_2637

12. 4-hydroxy-3-polyprenylbenzoate carboxy-lyase, EC 4.1.1.-
   2-Polyprenylphenol + CO2 ⇌ 4-Hydroxy-3-polyprenylbenzoate + H+  (cytosol)
   Genes: hcp:HCN_1505 or hcp:HCN_1027

13. Polyisopentenylpyrolinate:4-hydroxybenzoate nonaprenyltransferase, EC 2.5.1.-, 2.5.1.39
   Polyprenyl diphosphate + 4-Hydroxybenzoate ⇌ PPi + H+ + 4-Hydroxy-3-polyprenylbenzoate  (cytosol)
   Genes: hcb:HCBAA847_1118

14. R08588, EC 1.21.-.-
   Dehypoxanthine futalosine → Cyclic de-hypoxanthine futalosine + 2 H+  (cytosol)
   Genes: hcp:HCN_0131 or tjr:TherJR_1770

15. Tyrosine Transaminase, EC 2.6.1.1, 2.6.1.5, 2.6.1.57
   L-Tyrosine + 2-Oxoglutarate ⇌ L-Glutamate + p-hydroxyphenylpyruvate  (cytosol)
   Genes: hcp:HCN_0865 or hcb:HCBAA847_0327

16. 4-Hydroxybenzoyl-CoA hydrolase, EC 3.1.2.23
   4-Hydroxybenzoyl-CoA + H2O → CoA + H+ + 4-Hydroxybenzoate  (cytosol)
   Genes: osg:BST96_13745

17. All-Trans-Octaprenyl-Diphosphate:4-Hydroxybenzoate 3-Octaprenyltransferase, EC 2.5.1.-, 2.5.1.39
   4-Hydroxybenzoate + Farnesylfarnesylgeraniol → PPi + H+ + 3-Octaprenyl-4-hydroxybenzoate  (cytosol)
   Genes: hcb:HCBAA847_1118

Genes: hcp:HCN_0877, ipa:Isop_1159, noh:G5V57_05155, crs:FQB35_03005, nsh:GXM_07835, hcp:HCN_1505, hcp:HCN_1027, ttu:TERTU_1380, bjp:RN69_27220, rmuc:FOB66_09520, ssy:SLG_37390, fph:Fphi_0504, bhy:BHWA1_00423, mich:FJK98_20170, hcb:HCBAA847_0638, oxy:HCG48_19360, hcp:HCN_1199, bcz:BCE33L3128, acaa:ACAN_2637, hcp:HCN_0131, tjr:TherJR_1770, hcb:HCBAA847_1118, hcp:HCN_0865, hcb:HCBAA847_0327, osg:BST96_13745

Subsystem: Ubiquinone and other terpenoid-quinone biosynthesis